Transport, Outer Membrane in an organism or community that the file does not name
Subsystem of SRR9205694.asm1 (Gibbons-Lab/2021_microbiome_course_data), a genome-scale metabolic model of an organism or community that the file does not name. It holds 23 reactions and 7 genes.
The model file names no subsystems; reactions are grouped by the subsystem or pathway that their identifiers have in BiGG, VMH, KEGG or MetaCyc, so a group may be only a fragment of its pathway.

1. 1,4-alpha-D-glucan transport via diffusion (extracellular to periplasm) irreversible (14GLUCANtexi), EC 2.4.1.161
   1,4-alpha-D-glucan [extracellular space] → 1,4-alpha-D-glucan [periplasm]
   MetaNetX MNXR94694

2. Ampicilin transport  extracellular (APCtex)
   Ampicillin [extracellular space] ⇌ Ampicillin [periplasm]

3. L Carnosine transport via diffusion  extracellular to periplasm (CARNtex)
   L-Carnosine [extracellular space] ⇌ L-Carnosine [periplasm]

4. Chloramphenicol transport via TolC system (CMtpp)
   Chloramphenicol [periplasm] + H+ [periplasm] → Chloramphenicol [extracellular space] + H+ [cytosol]
   Genes: k141_35_121 or (k141_39_47 and k141_53_71) or (k141_39_45 and k141_44_120 and k141_53_71)
   MetaNetX MNXR96809

5. Deoxyadenosine transport via diffusion (extracellular to periplasm) (DADNtex)
   Deoxyadenosine [extracellular space] ⇌ Deoxyadenosine [periplasm]
   MetaNetX MNXR97081

6. Deoxycytidine transport via diffusion (extracellular to periplasm) (DCYTtex)
   Deoxycytidine [extracellular space] ⇌ Deoxycytidine [periplasm]
   MetaNetX MNXR97208

7. Doxorubicin transport via TolC system (DOXRBCNtpp)
   Doxorubicin [periplasm] + H+ [periplasm] → Doxorubicin [extracellular space] + H+ [cytosol]
   Genes: k141_39_47 and k141_53_71
   MetaNetX MNXR97761

8. Deoxyuridine transport via diffusion (extracellular to periplasm) (DURItex)
   Deoxyuridine [extracellular space] ⇌ Deoxyuridine [periplasm]
   MetaNetX MNXR97819

9. Ferric-dicitrate transport via ton system (extracellular) (FE3DCITtonex)
   Fe(III)dicitrate [extracellular space] + H+ [periplasm] → Fe(III)dicitrate [periplasm] + H+ [cytosol]
   Genes: k141_33_130
   MetaNetX MNXR99509

10. Fe-enterobactin transport via ton system (extracellular) (FEENTERtonex)
   Fe-enterobactin [extracellular space] + H+ [periplasm] → Fe-enterobactin [periplasm] + H+ [cytosol]
   Genes: k141_33_130
   MetaNetX MNXR99549

11. Fusidic acid transport via TolC system (FUSAtpp)
   Fusidic acid [periplasm] + H+ [periplasm] → Fusidic acid [extracellular space] + H+ [cytosol]
   Genes: k141_39_47 and k141_53_71
   MetaNetX MNXR99718

12. Inosine transport via diffusion (extracellular to periplasm) (INStex)
   Inosine [extracellular space] ⇌ Inosine [periplasm]
   MetaNetX MNXR100849

13. M xylene  outer membrane porin transport (M_Xylt1)
   M-Xylene [extracellular space] ⇌ M-Xylene [periplasm]
   MetaNetX MNXR101794

14. Heme ton dependend transport system  extracellular to periplasm (PHEMEtonex)
   H+ [periplasm] + Protoheme [extracellular space] → H+ [cytosol] + Protoheme [periplasm]
   Genes: k141_35_215

15. Pentanoate transport via diffusion (extracellular to periplasm) (PTAtex)
   Pentanoate [extracellular space] ⇌ Pentanoate [periplasm]
   MetaNetX MNXR103320

16. P xylene  outer membrane porin transport (P_Xylt1)
   P-methyltoluene [extracellular space] ⇌ P-methyltoluene [periplasm]
   MetaNetX MNXR103388

17. R 3 Hydroxy acid transport diffusion C50  extracellular to periplasm (RHA50tex)
   3 Hydroxypentanoic acid [periplasm] ⇌ 3 Hydroxypentanoic acid [extracellular space]

18. Salmochelin S4 Fe III transport via ton system extracellular (SALCHS4FEtonex)
   H+ [periplasm] + Salmochelin-S4-Fe-III [extracellular space] → H+ [cytosol] + Salmochelin-S4-Fe-III [periplasm]
   Genes: k141_35_215
   MetaNetX MNXR104258

19. Trinitrotoluene transport via diffusion  extracellular to periplasm  irreversible (TNTtex)
   2 4 6 Trinitrotoluene [extracellular space] → 2 4 6 Trinitrotoluene [periplasm]

20. Toluene  outer membrane porin transport (TOLtex)
   Toluene [extracellular space] ⇌ Toluene [periplasm]
   MetaNetX MNXR104917

21. Tetracycline transport via TolC system (TTRCYCtpp)
   H+ [periplasm] + Tetracycline [periplasm] → H+ [cytosol] + Tetracycline [extracellular space]
   Genes: k141_35_121 or (k141_39_47 and k141_53_71) or (k141_39_45 and k141_44_120 and k141_53_71)
   MetaNetX MNXR104977

22. Novobiocin transport via diffusion (extracellular to periplasm) (NOVBCNtex)
   Novobiocin [extracellular space] ⇌ Novobiocin [periplasm]
   Genes: none (spontaneous)
   Rhea 35175, 35176; MetaNetX MNXR102008

23. Novobiocin transport via TolC system (NOVBCNtpp)
   H+ [periplasm] + Novobiocin [periplasm] → H+ [cytosol] + Novobiocin [extracellular space]
   Genes: k141_39_47 and k141_53_71
   MetaNetX MNXR102009